AGORA2 Streptococcus agalactiae GB00588: Tryptophan metabolism
Organism: Streptococcus agalactiae GB00588
6 reactions and 6 genes.

- 5-hydroxy-L-tryptophan + H+ -> CO2 + Serotonin in the cytosol. 5-Hydroxy-L-Tryptophan Decarboxy-Lyase (EC 4.1.1.28), encoded by SAG0331_RS111590 or WP_000019267.1. MetaNetX MNXR95078.
- 5-hydroxykynurenine + H+ -> 5-Hydroxykynurenamine + CO2 in the cytosol. 5-Hydroxykynurenamine Decarboxy-Lyase (EC 4.1.1.28), encoded by WP_000019267.1 or SAG0331_RS111590. MetaNetX MNXR279.
- 2 Acetyl-CoA <-> Acetoacetyl-CoA + CoA in the cytosol. Acetyl Coenzyme A C-Acetyltransferase (EC 2.3.1.9), encoded by SAG0331_RS119860 or (WP_000796107.1 or SAG0331_RS119860). Rhea 21039; KEGG R00238; MetaNetX MNXR95194.
- 5-(beta-Formylethyl)-4,6-dihydroxypicolinate + H2O + NADP+ <-> 5-(beta-Carboxyethyl)-4,6-dihydroxypicolinate + 2 H+ + NADPH in the cytosol. 5-(2-Formylethyl)-4,6-dihydroxypicolinate: NADP+ Oxidoreductase, encoded by SAG0331_RS115350 or WP_000542446.1.
- 5-(beta-Formylethyl)-4,6-dihydroxypicolinate + H2O + NAD+ <-> 5-(beta-Carboxyethyl)-4,6-dihydroxypicolinate + 2 H+ + NADH in the cytosol. 5-(2-Formylethyl)-4,6-dihydroxypicolinate: NAD+ Oxidoreductase, encoded by SAG0331_RS115350 or WP_000542446.1.
- H+ + L-tryptophan -> CO2 + Tryptamine in the cytosol. L-Tryptophan Decarboxy-Lyase (EC 4.1.1.28), encoded by SAG0331_RS111590 or WP_000019267.1. Rhea 30342; KEGG R00685; MetaNetX MNXR101250.

Genes: SAG0331_RS111590, WP_000019267.1, SAG0331_RS119860, WP_000796107.1, SAG0331_RS115350, WP_000542446.1